Histidine Biosynthesis in an organism or community that the file does not name
Subsystem of MEintmetabat283Balanced (celawson87/reverseEcology), a genome-scale metabolic model of an organism or community that the file does not name. It holds 6 reactions and 6 genes.

1. L-Histidinol-phosphate phosphohydrolase (rxn02160), EC 3.1.3.15
   H2O + L-histidinol-phosphate → H+ + Phosphate + L-Histidinol  (cytoplasm)
   Genes: kb|g.236091.CDS.604

2. L-Histidinol:NAD+ oxidoreductase (rxn02159), EC 1.1.1.23
   NAD + L-Histidinol ⇌ H+ + NADH + L-Histidinal  (cytoplasm)
   Genes: kb|g.236091.CDS.605

3. L-Histidinal:NAD+ oxidoreductase (rxn00863), EC 1.1.1.23
   NAD + H2O + L-Histidinal → 2 H+ + NADH + L-Histidine  (cytoplasm)
   Genes: kb|g.236091.CDS.605

4. D-erythro-1-(Imidazol-4-yl)glycerol 3-phosphate hydro-lyase (rxn02473), EC 4.2.1.19
   D-erythro-imidazol-glycerol-phosphate → H2O + imidazole acetol-phosphate  (cytoplasm)
   Genes: kb|g.236091.CDS.607

5. 1-(5-Phospho-D-ribosyl)-ATP:pyrophosphate phosphoribosyl-transferase (rxn00789), EC 2.4.2.17
   PPi + Phosphoribosyl-ATP → ATP + PRPP  (cytoplasm)
   Genes: kb|g.236091.CDS.602

6. Imidazole-glycerol-3-phosphate synthase (rxn03135), EC 2.4.2.-, 4.1.3.-, 4.3.2.10
   H+ + L-Glutamate + D-erythro-imidazol-glycerol-phosphate + AICAR → L-Glutamine + phosphoribulosylformimino-AICAR-phosphate  (cytoplasm)
   Genes: kb|g.236091.CDS.610 and kb|g.236091.CDS.608

Genes: kb|g.236091.CDS.604, kb|g.236091.CDS.605, kb|g.236091.CDS.607, kb|g.236091.CDS.602, kb|g.236091.CDS.610, kb|g.236091.CDS.608